1891207.3 (emmamglass/ProbioticsAndWomensHealth), a genome-scale metabolic model of Thaumasiovibrio subtropicus: subsystems with one or two reactions
The model file names no subsystems; reactions are grouped by the subsystem or pathway that their identifiers have in BiGG, VMH, KEGG or MetaCyc, so a group may be only a fragment of its pathway.
Gene identifiers with a prefix, such as ppr:PBPRA3250, appear to be sequence matches in KEGG and can belong to other species.

superpathway of (Kdo)2-lipid A biosynthesis
- D-Ribulose5-phosphate <-> D-Arabinose5-phosphate in the cytosol. D-Arabinose-5-Phosphate Aldose-Ketose-Isomerase (EC 5.3.1.13), encoded by ppr:PBPRA3250.

Phosphonate and phosphinate metabolism
- Demethylphosphinothricin + Acetyl-CoA <-> CoA + N-Adpt + H+ in the cytosol. acetyl-CoA:demethylphosphinothricin N-acetyltransferase (EC 2.3.1.-, 2.3.1.183), encoded by gho:AL542_16205.

D-Alanine metabolism
- L-Alanine <-> D-Alanine in the cytosol. ALAR (EC 5.1.1.1), encoded by pgb:H744_2c0036 or rrs:RoseRS_2559 or vni:VIBNI_A2139.
- ATP + 2 D-Alanine -> Ala-Ala + ADP + Phosphate + H+ in the cytosol. ALAALAr (EC 6.3.2.4), encoded by gme:Gmet_0415 or mvs:MVIS_3021 or pds:CAY62_16060.

cyanate degradation
- H2CO3 + H+ <-> H2O + CO2 in the cytosol. Carbonic acid hydro-lyase (EC 4.2.1.1), encoded by pds:CAY62_12105 or aza:AZKH_0511 or asip:AQUSIP_11000 or mrm:A7982_13556 or mym:A176_002106 or dey:HYN24_00520.

enterobacterial common antigen biosynthesis
- UDP-N-acetylglucosamine + Undecaprenylphosphate <-> Undecaprenyl diphospho N-acetyl-glucosamine + UMP in the cytosol. Udp-N-Acetyl-D-Glucosamine:Undecaprenyl-Phosphate N-Acetyl-D-Glucosamine Phosphotransferase (EC 2.7.8.33), encoded by bun:Bun01g_12450 or ppr:PBPRA2673 or gur:Gura_3046.

rebeccamycin biosynthesis
- 1,11-dichloro-12-(beta-D-glucopyranosyl)-12,13-dihydro-5H-indolo[2,3-a]pyrrolo[3,4-c]carbazole-5,7(6H)-dione + S-Adenosyl-L-methionine <-> 1,11-dichloro-12-(4-O-methyl-beta-D-glucopyranosyl)-12,13-dihydro-5H-indolo[2,3-a]pyrrolo[3,4-c]carbazole-5,7(6H)-dione + S-Adenosyl-homocysteine + H+ in the cytosol. S-Adenosyl-L-Methionine:Demethylrebeccamycin-D-Glucose O-Methyltransferase (EC 2.1.1.164), encoded by ag:BAC10678.

Kdo transfer to lipid IVA III (Chlamydia)
- CMP-KDO + kdo2-lipid iva <-> Kdo3-lipid IVA + CMP + H+ in the cytosol. Cmp-3-Deoxy-D-Manno-Oct-2-Ulosonate:(Kdo)2-Lipid Iva 3-Deoxy-D-Manno-Oct-2-Ulosonate Transferase [(2->8) Glycosidic Bond-Forming] (EC 2.4.99.14), encoded by pgb:H744_2c0478 or hhl:Halha_2401.

Tetracycline biosynthesis
- 4-Dedimethyl-6-dehydro-anhydrotetracycline + 2 S-Adenosyl-L-methionine -> Anhydrotetracycline + 2 S-Adenosyl-homocysteine + 2 H+ in the cytosol. S-adenosyl-L-methionine:4-amino-anhydrotetracycline N-methyltransferase (EC 2.1.1.-), encoded by ag:AAZ78343.
- 4-Aminoanhydro-7-chlorotetracycline + 2 S-Adenosyl-L-methionine -> Anhydro-7-chlorotetracycline + 2 S-Adenosyl-homocysteine + 2 H+ in the cytosol. S-adenosyl-L-methionine:4-aminoanhydrochlortetracycline N-methyltransferase (EC 2.1.1.-), encoded by ag:AAZ78343.

molybdenum cofactor biosynthesis
- Molybdopterin + ATP <-> 5'-O-{[({[(5aR,8R,9aR)-2-amino-4-oxo-6-sulfanyl-7-sulfido-3,5,5a,8,9a,10-hexahydro-4H-pyrano[3,2-g]pteridin-8-yl]methoxy}phosphinato)oxy]phosphinato}adenosine + PPi in the cytosol. ATP:molybdopterin adenylyltransferase (EC 2.7.7.75), encoded by bbay:A4V04_07180 or rpne:NCTC8284_03738 or gho:AL542_14440 or hol:HORIV_60920.
- Molybdate + 5'-O-{[({[(5aR,8R,9aR)-2-amino-4-oxo-6-sulfanyl-7-sulfido-3,5,5a,8,9a,10-hexahydro-4H-pyrano[3,2-g]pteridin-8-yl]methoxy}phosphinato)oxy]phosphinato}adenosine + H+ <-> Mo-molybdopterin + H2O + AMP in the cytosol. Adenylyl-Molybdopterin:Molybdate Molybdate Transferase (Amp-Forming) (EC 2.10.1.1), encoded by aai:AARI_04680 or pgb:H744_2c1858 or masw:AM586_22585 or iva:Isova_2221 or ttp:E6P07_05175.

superpathway of cytosolic glycolysis (plants), pyruvate dehydrogenase and TCA cycle
- NAD + CoA + 2-Oxoglutarate <-> Succinyl-CoA + NADH + CO2 in the cytosol. 2-Oxoglutarate dehydrogenase complex (EC 1.2.1.M9, 1.2.4.2, 1.8.1.4), encoded by pgb:H744_2c1258 or pds:CAY62_13200 or vsh:BSZ05_04125 or vex:VEA_004112 or ssa:SSA_1137 or hor:Hore_21030.

N-Glycan biosynthesis
- GDP-mannose + Dolichyl phosphate + H+ <-> Dolichyl phosphate D-mannose + GDP in the cytosol. GDPmannose:dolichyl-phosphate O-beta-D-mannosyltransferase (EC 2.4.1.83), encoded by oai:OLEAN_C32750 or nph:NP_4658A.

Naphthalene degradation
- (2-Naphthyl)methanol + NAD <-> 2-Naphthaldehyde + NADH + H+ in the cytosol. Alcohol:Nad+ Oxidoreductase (EC 1.1.1.1), encoded by vsc:VSVS12_03338 or lkf:DNL43_05005 or jar:G7057_08870 or ret:RHE_PF00203 or gho:AL542_05950 or gym:GYMC10_3212 or vvu:VV1_3111 or paa:Paes_1246.
- 1-Naphthalenemethanol + NAD <-> 1-Naphthaldehyde + NADH + H+ in the cytosol. 1-Hydroxymethylnaphthalene:Nad+ Oxidoreductase (EC 1.1.1.1), encoded by vsc:VSVS12_03338 or lkf:DNL43_05005 or jar:G7057_08870 or ret:RHE_PF00203 or gho:AL542_05950 or gym:GYMC10_3212 or vvu:VV1_3111 or paa:Paes_1246.

Caprolactam degradation
- 2-Oxepanone + H2O -> 6-Hydroxyhexanoate + H+ in the cytosol. epsilon-Caprolactone lactonohydrolase (EC 3.1.1.-, 3.1.1.17), encoded by kphy:AOZ06_24390 or lmoi:VV02_08280 or luo:HHL09_09095 or lmoi:VV02_16325.
- N-Cyclohexylformamide + H+ <-> Cyclohexyl isocyanide + H2O in the cytosol. N-cyclohexylformamide hydro-lyase (EC 4.2.1.103), encoded by shp:Sput200_3998 or nod:FOH10_24250 or ecog:FIV45_01405 or mrm:A7982_06575 or phh:AFB00_20095.

Sphingolipid metabolism
- Sulfatide + H2O <-> Cerebroside + Sulfate + H+ in the cytosol. Sulfatide sulfohydrolase (EC 3.1.6.1, 3.1.6.8), encoded by gmr:GmarT_45980 or talb:FTW19_05765 or ges:VT84_34655 or gim:F1728_15760 or vir:X953_15095 or alh:G6N82_04650 or ahz:APS56_09825 or est:DN752_22685.

pyruvate fermentation to acetate and lactate I
- NAD + CoA + Pyruvate <-> NADH + CO2 + Acetyl-CoA in the cytosol. Pyruvate Dehydrogenase (EC 1.2.1.-, 1.2.1.M10, 1.2.4.1), encoded by pds:CAY62_13200 or vsh:BSZ05_04125 or ssa:SSA_1137 or vfu:vfu_B01464 or pgb:H744_2c0720 or rel:REMIM1_PF00870 or vcy:IX92_12875 or vsh:BSZ05_21850 or hor:Hore_21030 or vvu:VV2_0469.

superpathway of seleno-compound metabolism
- O-Acetyl-L-serine + Selenide <-> Acetate + Selenocysteine in the cytosol. O3-Acetyl-L-serine acetate-lyase (adding hydrogen sulfide) (EC 2.5.1.47), encoded by hbe:BEI_1431 or pds:CAY62_03780 or pfla:Pflav_073950 or pgb:H744_2c2951.

S-methyl-5'-thioadenosine degradation III
- 5-Methylthioadenosine + H2O + H+ <-> 5'-Deoxy-5'-methylthioinosine + NH3 in the cytosol. S-Methyl-5'-Thioadenosine Amidohydrolase (EC 3.5.4.31), encoded by ngg:RG540_PA07340 or pgb:H744_1c0678 or pphe:PP2015_1097 or mvq:MYVA_0704.

Penicillin and cephalosporin biosynthesis
- Penam + H2O <-> 6-Aminopenicillanate + Carboxylic acid in the cytosol. Penicillin amidohydrolase (EC 3.5.1.11), encoded by afu:AF_0487 or dal:Dalk_5165.

glycerol degradation V
- Glycerone + Phosphoenolpyruvate -> Pyruvate + Glycerone-phosphate in the cytosol. Phosphoenolpyruvate:glycerone phosphotransferase (EC 2.7.1.121), encoded by cub:BJK06_17685 or acac:EYQ97_06330 or acac:EYQ97_06325 or sacg:FDZ84_06215 or smd:Smed_3825.

nylon-6 oligomer degradation
- N-(6-Aminohexanoyl)-6-aminohexanoate + H2O <-> 2 Epsilcapramine in the cytosol. N-(6-Aminohexanoyl)-6-aminohexanoate amidohydrolase (EC 3.5.1.46), encoded by arr:ARUE_c40930 or ag:BAA05087.

Glycosphingolipid biosynthesis - ganglio series
- GM2 + H2O <-> GM3 + N-Acetyl-beta-D-galactosamine in the cytosol. N-Acetyl-D-galactosaminyl-(N-acetylneuraminyl)-D-galactosyl-D- glucosylceramide N-acetylhexosaminohydrolase (EC 3.2.1.52), encoded by asr:WL1483_693 or aeo:O23A_p1945 or pgb:H744_2c3277 or vsp:VS_II0041 or vpk:M636_17965 or pgb:H744_1c1612.

unsaturated, even numbered fatty acid beta-oxidation
- 3-Hydroxybutanoyl-CoA <-> H2O + Crotonyl-CoA in the cytosol. Atech2 (EC 4.2.1.119, 4.2.1.17, 4.2.1.55), encoded by bmur:ABE28_004470 or dex:HWD60_13890.

base-degraded thiamine salvage
- NH3 + Toxopyrimidine -> (4-amino-2-methylpyrimidin-5-yl)methanaminium + H2O + H+ in the cytosol. 4-amino-5-aminomethyl-2-methylpyrimidine aminohydrolase (EC 3.5.99.2), encoded by vtu:IX91_23255.

beta-alanine biosynthesis II
- Propionate + ATP + CoA -> PPi + AMP + H+ + Propionyl-CoA in the cytosol. Propionate--Coa Ligase (EC 6.2.1.1, 6.2.1.17), encoded by oce:GU3_09940 or rch:RUM_09930 or ppr:PBPRA3403.

Ethylbenzene degradation
- Benzoyl acetyl-CoA + CoA <-> Benzoyl-CoA + Acetyl-CoA in the cytosol. R05506 (EC 2.3.1.-, 2.3.1.16), encoded by pgb:H744_2c1166 or vfi:VF_0024.

citrate lyase activation
- ATP + Dephospho-CoA <-> 2'-(5''-triphosphoribosyl)-3'-dephospho-CoA + Adenine in the cytosol. Atp:3'-Dephospho-Coa 5-Triphosphoribosyltransferase (EC 2.4.2.52, 2.7.8.25), encoded by auh:AWM75_07060.

Carbon fixation pathways in prokaryotes
- NADP + Propionyl-CoA <-> NADPH + H+ + Acrylyl-CoA in the cytosol. Propanoyl-Coa:Nadp+ 2-Oxidoreductase, Nucleus (EC 1.3.1.-, 1.3.1.84), encoded by gho:AL542_09505.

Biosynthesis of ansamycins
- Aminofructose 6-phosphate + ribose-5-phosphate <-> Iminoerythrose 4-phosphate + Sedoheptulose7-phosphate in the cytosol. 1-deoxy-1-imino-D-erythrose 4-phosphate synthase (EC 2.2.1.1), encoded by pds:CAY62_11850 or vni:VIBNI_A0082.

C5-Branched dibasic acid metabolism
- Itaconate + ATP + CoA <-> Itaconyl-CoA + ADP + Phosphate in the cytosol. Itaconate--CoA ligase (ADP-forming) (EC 6.2.1.5), encoded by vtu:IX91_04145 or vas:GT360_10310.

D-Arginine and D-ornithine metabolism
- Ornithine <-> D-Ornithine in the cytosol. Ornithine Racemase (EC 5.1.1.10, 5.1.1.12, 5.1.1.9), encoded by hyf:DTO96_100427.

Carotenoid biosynthesis
- Zeaxanthin + 2 UDP-glucose <-> Zeaxanthin diglucoside + 2 UDP in the cytosol. Zeaxanthin Glucosyltransferase (EC 2.4.1.276), encoded by cwa:CwatDRAFT_0153 or hoh:Hoch_5686.

Synthesis and degradation of ketone bodies
- (R)-3-Hydroxybutanoate + NAD <-> NADH + H+ + Acetoacetate in the cytosol. 3-Hydroxybutanoate:Nad+ Oxidoreductase, Glyoxysome (EC 1.1.1.30), encoded by pstg:E8M01_20640.
- HMG-CoA -> Acetyl-CoA + Acetoacetate in the cytosol. Hydroxymethylglutaryl Coenzyme A Lyase (EC 4.1.3.4), encoded by htl:HPTL_0274.

Polyketide sugar unit biosynthesis
- dTDP-3-amino-3,4,6-trideoxy-alpha-D-glucose + 2 S-Adenosyl-L-methionine -> dTDP-alpha-D-desosamine + 2 S-Adenosyl-homocysteine + 2 H+ in the cytosol. S-Adenosyl-L-Methionine:Dtdp-3-Amino-3,4,6-Trideoxy-Alpha-D-Glucopyranose 3-N,N-Dimethyltransferase (EC 2.1.1.234), encoded by aer:AERYTH_15940.

Biosynthesis of siderophore group nonribosomal peptides
- H2O + Isochorismate <-> Pyruvate + 2,3-Dihydroxy-2,3-dihydrobenzoate in the cytosol. Isochorismate pyruvate-hydrolase (EC 3.3.2.1), encoded by vni:VIBNI_B0615.
- 2,3-Dihydroxy-2,3-dihydrobenzoate + NAD -> 2,3-Dihydroxybenzoate + NADH + H+ in the cytosol. (2S,3S)-2,3-dihydro-2,3-dihydroxybenzoate:NAD+ oxidoreductase (EC 1.3.1.28), encoded by pphe:PP2015_1095.

Bisphenol degradation
- Resacetophenone + O2 -> Formate + 2 H+ + 4-Hydroxybenzoate in the cytosol. 2,4'-dihydroxyacetophenone oxidoreductase (C-C-bond-cleaving) (EC 1.13.11.41), encoded by ccup:BKK81_20040.

L-lysine biosynthesis I
- Pyruvate + L-Aspartate4-semialdehyde -> 2 H2O + H+ + Dihydrodipicolinate in the cytosol. Dihydrodipicolinic Acid Synthase (EC 4.2.1.52), no gene assigned.

iron reduction and absorption
- 2 Fe2+ [extracellular] <-> 2 Fe2+ [cytosol]. RXN-9458.ce, no gene assigned.